Pathway: Biosynthesis of amino acids - Roseomonas marmotae
KEGG pathway rmt01230
Organism: Roseomonas marmotae (Prokaryotes > Bacteria > Alphaproteobacteria > Roseomonas)
Genes are placed on KEGG's reference pathway by orthology. The organism may not use every step.
Only part of this genome's gene assignments is listed here.
Class: Pathway map

This map presents a modular architecture of the biosynthesis pathways of twenty amino acids, which may be viewed as consisting of the core part and its extensions. The core part is the KEGG module for conversion of three-carbon compounds from glyceraldehyde-3P to pyruvate, together with the pathways around serine and glycine. This KEGG module is the most conserved one in the KEGG MODULE database and is found in almost all the completely sequenced genomes. The extensions are the pathways containing the reaction modules RM001, RM033, RM032, and RM002 for biosynthesis of branched-chain amino acids (left) and basic amino acids (bottom), and the pathways for biosynthesis of histidine and aromatic amino acids (top right). It is interesting to note that the so-called essential amino acids that cannot be synthesized in human and other organisms generally appear in these extensions. Furthermore, the bottom extension of basic amino acids appears to be most divergent containing multiple pathways for lysine biosynthesis and multiple gene sets for arginine biosynthesis.

[Valine/isoleucine biosynthesis, pyruvate => valine / 2-oxobutanoate => isoleucine (module M00019, complete in this genome)]
1. Pyruvate => (S)-2-Acetolactate. (S)-2-Acetolactate + CO2 <=> 2 Pyruvate (R00226, EC 2.2.1.6). Catalysed by acetolactate synthase I/II/III large subunit: IAI58_00870, IAI58_08925, IAI58_10630, IAI58_18450; acetolactate synthase I/III small subunit: ilvN (IAI58_08930).
2. (S)-2-Acetolactate <=> 3-Hydroxy-3-methyl-2-oxobutanoic acid (R05071, EC 1.1.1.86). Catalysed by ketol-acid reductoisomerase: ilvC (IAI58_08935).
3. 3-Hydroxy-3-methyl-2-oxobutanoic acid => (R)-2,3-Dihydroxy-3-methylbutanoate. (R)-2,3-Dihydroxy-3-methylbutanoate + NADP+ <=> 3-Hydroxy-3-methyl-2-oxobutanoic acid + NADPH + H+ (R04440, EC 1.1.1.86). Catalysed by ketol-acid reductoisomerase: ilvC.
- Alternative to steps 2-3: (S)-2-Acetolactate => (R)-2,3-Dihydroxy-3-methylbutanoate. (R)-2,3-Dihydroxy-3-methylbutanoate + NADP+ <=> (S)-2-Acetolactate + NADPH + H+ (R04439, EC 1.1.1.86). Catalysed by ketol-acid reductoisomerase: ilvC.
4. (R)-2,3-Dihydroxy-3-methylbutanoate => 3-Methyl-2-oxobutanoic acid. (R)-2,3-Dihydroxy-3-methylbutanoate <=> 3-Methyl-2-oxobutanoic acid + H2O (R04441, EC 4.2.1.9). Catalysed by dihydroxy-acid dehydratase: ilvD (IAI58_11065), ilvD (IAI58_13570).
5. 3-Methyl-2-oxobutanoic acid <=> L-Valine. L-Valine + 2-Oxoglutarate <=> 3-Methyl-2-oxobutanoic acid + L-Glutamate (R01214, EC 2.6.1.42). Catalysed by branched-chain amino acid aminotransferase: IAI58_00380, IAI58_09200.
6. New starting compound: 2-Oxobutanoate => (S)-2-Aceto-2-hydroxybutanoate. Pyruvate + 2-Oxobutanoate <=> (S)-2-Aceto-2-hydroxybutanoate + CO2 (R08648, EC 2.2.1.6). Catalysed by acetolactate synthase I/II/III large subunit: IAI58_00870, IAI58_08925, IAI58_10630, IAI58_18450; acetolactate synthase I/III small subunit: ilvN.
7. (S)-2-Aceto-2-hydroxybutanoate <=> (R)-3-Hydroxy-3-methyl-2-oxopentanoate (R05069, EC 1.1.1.86). Catalysed by ketol-acid reductoisomerase: ilvC.
8. (R)-3-Hydroxy-3-methyl-2-oxopentanoate => (R)-2,3-Dihydroxy-3-methylpentanoate. (R)-2,3-Dihydroxy-3-methylpentanoate + NADP+ <=> (R)-3-Hydroxy-3-methyl-2-oxopentanoate + NADPH + H+ (R05068, EC 1.1.1.86). Catalysed by ketol-acid reductoisomerase: ilvC.
9. (R)-2,3-Dihydroxy-3-methylpentanoate => (S)-3-Methyl-2-oxopentanoic acid. (R)-2,3-Dihydroxy-3-methylpentanoate <=> (S)-3-Methyl-2-oxopentanoic acid + H2O (R05070, EC 4.2.1.9). Catalysed by dihydroxy-acid dehydratase: ilvD.
10. (S)-3-Methyl-2-oxopentanoic acid <=> L-Isoleucine. L-Isoleucine + 2-Oxoglutarate <=> (S)-3-Methyl-2-oxopentanoic acid + L-Glutamate (R02199, EC 2.6.1.42). Catalysed by branched-chain amino acid aminotransferase: IAI58_00380, IAI58_09200.

[Lysine biosynthesis, succinyl-DAP pathway, aspartate => lysine (module M00016, complete in this genome)]
1. L-Aspartate => 4-Phospho-L-aspartate. ATP + L-Aspartate <=> ADP + 4-Phospho-L-aspartate (R00480, EC 2.7.2.4). Catalysed by aspartate kinase: IAI58_09630.
2. 4-Phospho-L-aspartate => L-Aspartate 4-semialdehyde. L-Aspartate 4-semialdehyde + Orthophosphate + NADP+ <=> 4-Phospho-L-aspartate + NADPH + H+ (R02291, EC 1.2.1.11). Catalysed by aspartate-semialdehyde dehydrogenase: IAI58_05605, IAI58_07110.
3. L-Aspartate 4-semialdehyde => (2S,4S)-4-Hydroxy-2,3,4,5-tetrahydrodipicolinate. L-Aspartate 4-semialdehyde + Pyruvate <=> (2S,4S)-4-Hydroxy-2,3,4,5-tetrahydrodipicolinate + H2O (R10147, EC 4.3.3.7). Catalysed by 4-hydroxy-tetrahydrodipicolinate synthase: IAI58_02375, IAI58_10015, IAI58_10300.
4. (2S,4S)-4-Hydroxy-2,3,4,5-tetrahydrodipicolinate => 2,3,4,5-Tetrahydrodipicolinate. 2,3,4,5-Tetrahydrodipicolinate + NAD+ + H2O <=> (2S,4S)-4-Hydroxy-2,3,4,5-tetrahydrodipicolinate + NADH + H+ (R04198, EC 1.17.1.8). Catalysed by 4-hydroxy-tetrahydrodipicolinate reductase: IAI58_01440. Alternatively: 2,3,4,5-Tetrahydrodipicolinate + NADP+ + H2O <=> (2S,4S)-4-Hydroxy-2,3,4,5-tetrahydrodipicolinate + NADPH + H+ (R04199, EC 1.17.1.8). Catalysed by 4-hydroxy-tetrahydrodipicolinate reductase: IAI58_01440.
5. 2,3,4,5-Tetrahydrodipicolinate => N-Succinyl-2-L-amino-6-oxoheptanedioate. Succinyl-CoA + 2,3,4,5-Tetrahydrodipicolinate + H2O <=> CoA + N-Succinyl-2-L-amino-6-oxoheptanedioate (R04365, EC 2.3.1.117). Catalysed by 2,3,4,5-tetrahydropyridine-2,6-dicarboxylate N-succinyltransferase: dapD (IAI58_11735).
6. N-Succinyl-2-L-amino-6-oxoheptanedioate => N-Succinyl-LL-2,6-diaminoheptanedioate. N-Succinyl-LL-2,6-diaminoheptanedioate + 2-Oxoglutarate <=> N-Succinyl-2-L-amino-6-oxoheptanedioate + L-Glutamate (R04475, EC 2.6.1.17). Catalysed by acetylornithine/N-succinyldiaminopimelate aminotransferase: IAI58_15075; N-succinyldiaminopimelate aminotransferase: IAI58_12350.
7. N-Succinyl-LL-2,6-diaminoheptanedioate => LL-2,6-Diaminoheptanedioate. N-Succinyl-LL-2,6-diaminoheptanedioate + H2O <=> Succinate + LL-2,6-Diaminoheptanedioate (R02734, EC 3.5.1.18). Catalysed by succinyl-diaminopimelate desuccinylase: IAI58_10860, dapE (IAI58_11730).
8. LL-2,6-Diaminoheptanedioate <=> meso-2,6-Diaminoheptanedioate (R02735, EC 5.1.1.7). Catalysed by diaminopimelate epimerase: IAI58_00745.
9. meso-2,6-Diaminoheptanedioate => L-Lysine. meso-2,6-Diaminoheptanedioate <=> L-Lysine + CO2 (R00451, EC 4.1.1.20). Catalysed by diaminopimelate decarboxylase: lysA (IAI58_14275).

[Histidine biosynthesis, PRPP => histidine (module M00026, complete in this genome)]
1. 5-Phospho-alpha-D-ribose 1-diphosphate => 1-(5-Phospho-D-ribosyl)-ATP. 1-(5-Phospho-D-ribosyl)-ATP + Diphosphate <=> ATP + 5-Phospho-alpha-D-ribose 1-diphosphate (R01071, EC 2.4.2.17). Catalysed by ATP phosphoribosyltransferase: IAI58_07775.
2. 1-(5-Phospho-D-ribosyl)-ATP => Phosphoribosyl-AMP. 1-(5-Phospho-D-ribosyl)-ATP + H2O <=> Phosphoribosyl-AMP + Diphosphate (R04035, EC 3.6.1.31). Catalysed by phosphoribosyl-ATP pyrophosphohydrolase: IAI58_16695.
3. Phosphoribosyl-AMP => 5-(5-Phospho-D-ribosylaminoformimino)-1-(5-phosphoribosyl)-imidazole-4-carboxamide. Phosphoribosyl-AMP + H2O <=> 5-(5-Phospho-D-ribosylaminoformimino)-1-(5-phosphoribosyl)-imidazole-4-carboxamide (R04037, EC 3.5.4.19). Catalysed by phosphoribosyl-AMP cyclohydrolase: hisI (IAI58_14065).
4. 5-(5-Phospho-D-ribosylaminoformimino)-1-(5-phosphoribosyl)-imidazole-4-carboxamide <=> N-(5'-Phospho-D-1'-ribulosylformimino)-5-amino-1-(5''-phospho-D-ribosyl)-4-imidazolecarboxamide (R04640, EC 5.3.1.16). Catalysed by phosphoribosylformimino-5-aminoimidazole carboxamide ribotide isomerase: hisA (IAI58_02785).
5. N-(5'-Phospho-D-1'-ribulosylformimino)-5-amino-1-(5''-phospho-D-ribosyl)-4-imidazolecarboxamide => D-erythro-1-(Imidazol-4-yl)glycerol 3-phosphate. N-(5'-Phospho-D-1'-ribulosylformimino)-5-amino-1-(5''-phospho-D-ribosyl)-4-imidazolecarboxamide + L-Glutamine <=> D-erythro-1-(Imidazol-4-yl)glycerol 3-phosphate + 1-(5'-Phosphoribosyl)-5-amino-4-imidazolecarboxamide + L-Glutamate (R04558, EC 4.3.2.10). Catalysed by imidazole glycerol-phosphate synthase subunit HisF: hisF (IAI58_16690); imidazole glycerol-phosphate synthase subunit HisH: hisH (IAI58_02775).
6. D-erythro-1-(Imidazol-4-yl)glycerol 3-phosphate => 3-(Imidazol-4-yl)-2-oxopropyl phosphate. D-erythro-1-(Imidazol-4-yl)glycerol 3-phosphate <=> 3-(Imidazol-4-yl)-2-oxopropyl phosphate + H2O (R03457, EC 4.2.1.19). Catalysed by imidazoleglycerol-phosphate dehydratase: hisB (IAI58_02765).
7. 3-(Imidazol-4-yl)-2-oxopropyl phosphate => L-Histidinol phosphate. L-Histidinol phosphate + 2-Oxoglutarate <=> 3-(Imidazol-4-yl)-2-oxopropyl phosphate + L-Glutamate (R03243, EC 2.6.1.9). Catalysed by histidinol-phosphate aminotransferase: IAI58_06630.
8. L-Histidinol phosphate => L-Histidinol. L-Histidinol phosphate + H2O <=> L-Histidinol + Orthophosphate (R03013, EC 3.1.3.15). Catalysed by histidinol-phosphatase: hisN (IAI58_01720).
9. L-Histidinol => L-Histidinal. L-Histidinol + NAD+ <=> L-Histidinal + NADH + H+ (R03012, EC 1.1.1.23). Catalysed by histidinol dehydrogenase: hisD (IAI58_07770).
10. L-Histidinal => L-Histidine. L-Histidinal + H2O + NAD+ <=> L-Histidine + NADH + H+ (R01163, EC 1.1.1.23). Catalysed by histidinol dehydrogenase: hisD.

[Tryptophan biosynthesis, chorismate => tryptophan (module M00023, complete in this genome)]
1. Chorismate => Anthranilate. Chorismate + Ammonia <=> Anthranilate + Pyruvate + H2O (R00985, EC 4.1.3.27). Catalysed by anthranilate synthase component I: trpE (IAI58_10435); anthranilate synthase component II: IAI58_10430. Alternatively: Chorismate + L-Glutamine <=> Anthranilate + Pyruvate + L-Glutamate (R00986, EC 4.1.3.27). Catalysed by anthranilate synthase component I: trpE; anthranilate synthase component II: IAI58_10430.
2. Anthranilate => N-(5-Phospho-D-ribosyl)anthranilate. N-(5-Phospho-D-ribosyl)anthranilate + Diphosphate <=> Anthranilate + 5-Phospho-alpha-D-ribose 1-diphosphate (R01073, EC 2.4.2.18). Catalysed by anthranilate phosphoribosyltransferase: trpD (IAI58_10425).
3. N-(5-Phospho-D-ribosyl)anthranilate <=> 1-(2-Carboxyphenylamino)-1-deoxy-D-ribulose 5-phosphate (R03509, EC 5.3.1.24). Catalysed by phosphoribosylanthranilate isomerase: IAI58_00415.
4. 1-(2-Carboxyphenylamino)-1-deoxy-D-ribulose 5-phosphate => Indoleglycerol phosphate. 1-(2-Carboxyphenylamino)-1-deoxy-D-ribulose 5-phosphate <=> Indoleglycerol phosphate + CO2 + H2O (R03508, EC 4.1.1.48). Catalysed by indole-3-glycerol phosphate synthase: trpC (IAI58_10420).
5. Indoleglycerol phosphate => L-Tryptophan. L-Serine + Indoleglycerol phosphate <=> L-Tryptophan + D-Glyceraldehyde 3-phosphate + H2O (R02722, EC 4.2.1.20). Catalysed by tryptophan synthase alpha chain: IAI58_00425; tryptophan synthase beta chain: trpB (IAI58_00420).

[Ornithine biosynthesis, glutamate => ornithine (module M00028, complete in this genome)]
1. L-Glutamate => N-Acetyl-L-glutamate. Acetyl-CoA + L-Glutamate <=> CoA + N-Acetyl-L-glutamate (R00259, EC 2.3.1.1). Catalysed by glutamate N-acetyltransferase / amino-acid N-acetyltransferase: argJ (IAI58_07365).
2. N-Acetyl-L-glutamate => N-Acetyl-L-glutamate 5-phosphate. ATP + N-Acetyl-L-glutamate <=> ADP + N-Acetyl-L-glutamate 5-phosphate (R02649, EC 2.7.2.8). Catalysed by acetylglutamate kinase: argB (IAI58_11740).
3. N-Acetyl-L-glutamate 5-phosphate => N-Acetyl-L-glutamate 5-semialdehyde. N-Acetyl-L-glutamate 5-semialdehyde + Orthophosphate + NADP+ <=> N-Acetyl-L-glutamate 5-phosphate + NADPH + H+ (R03443, EC 1.2.1.38). Catalysed by N-acetyl-gamma-glutamyl-phosphate reductase: argC (IAI58_13155).
4. N-Acetyl-L-glutamate 5-semialdehyde => N-Acetylornithine. N-Acetylornithine + 2-Oxoglutarate <=> N-Acetyl-L-glutamate 5-semialdehyde + L-Glutamate (R02283, EC 2.6.1.11). Catalysed by acetylornithine/N-succinyldiaminopimelate aminotransferase: IAI58_15075.
5. N-Acetylornithine => L-Ornithine. N-Acetylornithine + H2O <=> Acetate + L-Ornithine (R00669, EC 3.5.1.16). Catalysed by acetylornithine deacetylase: IAI58_06380, IAI58_11875, IAI58_21110. Alternatively: N-Acetylornithine + L-Glutamate <=> L-Ornithine + N-Acetyl-L-glutamate (R02282, EC 2.3.1.35). Catalysed by glutamate N-acetyltransferase / amino-acid N-acetyltransferase: argJ.

[Glycolysis, core module involving three-carbon compounds (module M00002, complete in this genome)]
1. Glycerone phosphate <=> D-Glyceraldehyde 3-phosphate. D-Glyceraldehyde 3-phosphate <=> Glycerone phosphate (R01015, EC 5.3.1.1). Catalysed by triosephosphate isomerase (TIM): IAI58_10445.
2. D-Glyceraldehyde 3-phosphate <=> 3-Phospho-D-glyceroyl phosphate. D-Glyceraldehyde 3-phosphate + Orthophosphate + NAD+ <=> 3-Phospho-D-glyceroyl phosphate + NADH + H+ (R01061, EC 1.2.1.12). Catalysed by glyceraldehyde 3-phosphate dehydrogenase (phosphorylating): gap (IAI58_11820).
3. 3-Phospho-D-glyceroyl phosphate <=> 3-Phospho-D-glycerate. ATP + 3-Phospho-D-glycerate <=> ADP + 3-Phospho-D-glyceroyl phosphate (R01512, EC 2.7.2.3). Catalysed by phosphoglycerate kinase: IAI58_11825.
4. 3-Phospho-D-glycerate <=> 2-Phospho-D-glycerate. 2-Phospho-D-glycerate <=> 3-Phospho-D-glycerate (R01518, EC 5.4.2.11, 5.4.2.12). Catalysed by 2,3-bisphosphoglycerate-independent phosphoglycerate mutase: IAI58_14840; 2,3-bisphosphoglycerate-dependent phosphoglycerate mutase: IAI58_14465.
5. 2-Phospho-D-glycerate <=> Phosphoenolpyruvate. 2-Phospho-D-glycerate <=> Phosphoenolpyruvate + H2O (R00658, EC 4.2.1.11). Catalysed by enolase 1/2/3: eno (IAI58_09975).
6. Phosphoenolpyruvate => Pyruvate. ATP + Pyruvate <=> ADP + Phosphoenolpyruvate (R00200, EC 2.7.1.40). Catalysed by pyruvate kinase: pyk (IAI58_09190).

[Threonine biosynthesis, aspartate => homoserine => threonine (module M00018, complete in this genome)]
1. L-Aspartate => 4-Phospho-L-aspartate. Reaction R00480 (IAI58_09630), as in step 1 of module M00016.
2. 4-Phospho-L-aspartate => L-Aspartate 4-semialdehyde. Reaction R02291 (IAI58_05605, IAI58_07110), as in step 2 of module M00016.
3. L-Aspartate 4-semialdehyde => L-Homoserine. L-Homoserine + NAD+ <=> L-Aspartate 4-semialdehyde + NADH + H+ (R01773, EC 1.1.1.3). Catalysed by homoserine dehydrogenase: IAI58_13070. Alternatively: L-Homoserine + NADP+ <=> L-Aspartate 4-semialdehyde + NADPH + H+ (R01775, EC 1.1.1.3). Catalysed by homoserine dehydrogenase: IAI58_13070.
4. L-Homoserine => O-Phospho-L-homoserine. ATP + L-Homoserine <=> ADP + O-Phospho-L-homoserine (R01771, EC 2.7.1.39). Catalysed by homoserine kinase type II: IAI58_15015.
5. O-Phospho-L-homoserine => L-Threonine. O-Phospho-L-homoserine + H2O <=> L-Threonine + Orthophosphate (R01466, EC 4.2.3.1). Catalysed by threonine synthase: IAI58_05740, IAI58_06385.

[Pentose phosphate pathway, non-oxidative phase, fructose-6P => ribose-5P (module M00007, complete in this genome)]
1. D-Fructose 6-phosphate + D-Glyceraldehyde 3-phosphate <=> D-Erythrose 4-phosphate + D-Xylulose 5-phosphate (R01067, EC 2.2.1.1). Catalysed by transketolase: tkt (IAI58_11815).
2. D-Erythrose 4-phosphate + D-Fructose 6-phosphate <=> Sedoheptulose 7-phosphate + D-Glyceraldehyde 3-phosphate. Sedoheptulose 7-phosphate + D-Glyceraldehyde 3-phosphate <=> D-Erythrose 4-phosphate + D-Fructose 6-phosphate (R08575, EC 2.2.1.2). Catalysed by transaldolase: fsa (IAI58_05695).
3. Sedoheptulose 7-phosphate + D-Glyceraldehyde 3-phosphate <=> D-Ribose 5-phosphate + D-Xylulose 5-phosphate (R01641, EC 2.2.1.1). Catalysed by transketolase: tkt.
4. D-Xylulose 5-phosphate <=> D-Ribulose 5-phosphate. D-Ribulose 5-phosphate <=> D-Xylulose 5-phosphate (R01529, EC 5.1.3.1). Catalysed by ribulose-phosphate 3-epimerase: IAI58_01765.
5. D-Ribulose 5-phosphate <=> D-Ribose 5-phosphate. D-Ribose 5-phosphate <=> D-Ribulose 5-phosphate (R01056, EC 5.3.1.6). Catalysed by ribose 5-phosphate isomerase B: rpiB (IAI58_10090).

[Serine biosynthesis, glycerate-3P => serine (module M00020, complete in this genome)]
1. 3-Phospho-D-glycerate <=> 3-Phosphonooxypyruvate. 3-Phospho-D-glycerate + NAD+ <=> 3-Phosphonooxypyruvate + NADH + H+ (R01513, EC 1.1.1.95). Catalysed by D-3-phosphoglycerate dehydrogenase / 2-oxoglutarate reductase: serA (IAI58_05075), IAI58_08295, IAI58_09075, IAI58_19770.
2. 3-Phosphonooxypyruvate <=> O-Phospho-L-serine. O-Phospho-L-serine + 2-Oxoglutarate <=> 3-Phosphonooxypyruvate + L-Glutamate (R04173, EC 2.6.1.52). Catalysed by phosphoserine aminotransferase: IAI58_11935.
3. O-Phospho-L-serine => L-Serine. O-Phospho-L-serine + H2O <=> L-Serine + Orthophosphate (R00582, EC 3.1.3.3). Catalysed by phosphoserine phosphatase: serB (IAI58_08915).

[Citrate cycle, first carbon oxidation, oxaloacetate => 2-oxoglutarate (module M00010, complete in this genome)]
1. Oxaloacetate + Acetyl-CoA => Citrate. Citrate + CoA <=> Acetyl-CoA + H2O + Oxaloacetate (R00351, EC 2.3.3.1, 2.3.3.5). Catalysed by citrate synthase: gltA (IAI58_09750); 2-methylcitrate synthase: prpC (IAI58_00880).
2. Citrate => Isocitrate. Citrate <=> cis-Aconitate + H2O (R01325, EC 4.2.1.3). Catalysed by aconitate hydratase: acnA (IAI58_07605). Then: Isocitrate <=> cis-Aconitate + H2O (R01900, EC 4.2.1.3). Catalysed by aconitate hydratase: acnA. Alternatively: Citrate <=> Isocitrate (R01324, EC 4.2.1.3). Catalysed by aconitate hydratase: acnA.
3. Isocitrate => 2-Oxoglutarate. Isocitrate + NADP+ <=> Oxalosuccinate + NADPH + H+ (R01899, EC 1.1.1.42). Catalysed by isocitrate dehydrogenase: IAI58_10605. Then: Oxalosuccinate <=> 2-Oxoglutarate + CO2 (R00268, EC 1.1.1.42). Catalysed by isocitrate dehydrogenase: IAI58_10605. Alternatively: Isocitrate + NADP+ <=> 2-Oxoglutarate + CO2 + NADPH + H+ (R00267, EC 1.1.1.42). Catalysed by isocitrate dehydrogenase: IAI58_10605.

[Proline biosynthesis, glutamate => proline (module M00015, complete in this genome)]
1. L-Glutamate => L-Glutamyl 5-phosphate. ATP + L-Glutamate <=> ADP + L-Glutamyl 5-phosphate (R00239, EC 2.7.2.11). Catalysed by glutamate 5-kinase: IAI58_16280.
2. L-Glutamyl 5-phosphate => L-Glutamate 5-semialdehyde. L-Glutamate 5-semialdehyde + Orthophosphate + NADP+ <=> L-Glutamyl 5-phosphate + NADPH + H+ (R03313, EC 1.2.1.41). Catalysed by glutamate-5-semialdehyde dehydrogenase: IAI58_16285.
3. L-Glutamate 5-semialdehyde => (S)-1-Pyrroline-5-carboxylate. L-Glutamate 5-semialdehyde <=> (S)-1-Pyrroline-5-carboxylate + H2O (R03314). Non-enzymatic.
4. (S)-1-Pyrroline-5-carboxylate => L-Proline. L-Proline + NADP+ <=> (S)-1-Pyrroline-5-carboxylate + NADPH + H+ (R01251, EC 1.5.1.2). Catalysed by pyrroline-5-carboxylate reductase: IAI58_09230.

[Arginine biosynthesis, ornithine => arginine (module M00844, complete in this genome)]
1. Carbamoyl phosphate + L-Ornithine => L-Citrulline. Carbamoyl phosphate + L-Ornithine <=> Orthophosphate + L-Citrulline (R01398, EC 2.1.3.3). Catalysed by ornithine carbamoyltransferase: argF (IAI58_15080).
2. L-Citrulline + L-Aspartate => N-(L-Arginino)succinate. ATP + L-Citrulline + L-Aspartate <=> AMP + Diphosphate + N-(L-Arginino)succinate (R01954, EC 6.3.4.5). Catalysed by argininosuccinate synthase: IAI58_01600.
3. N-(L-Arginino)succinate => L-Arginine + Fumarate. N-(L-Arginino)succinate <=> Fumarate + L-Arginine (R01086, EC 4.3.2.1). Catalysed by argininosuccinate lyase: IAI58_08390, argH (IAI58_14290).

[Cysteine biosynthesis, serine => cysteine (module M00021, complete in this genome)]
1. L-Serine => O-Acetyl-L-serine. L-Serine + Acetyl-CoA <=> O-Acetyl-L-serine + CoA (R00586, EC 2.3.1.30). Catalysed by serine O-acetyltransferase: cysE (IAI58_08450).
2. O-Acetyl-L-serine + Hydrogen sulfide => L-Cysteine. O-Acetyl-L-serine + Hydrogen sulfide <=> L-Cysteine + Acetate (R00897, EC 2.5.1.47). Catalysed by cysteine synthase: IAI58_00865, cysK (IAI58_21930).

[Methionine biosynthesis, aspartate => homoserine => methionine (module M00017, partly present)]
1. L-Aspartate => 4-Phospho-L-aspartate. Reaction R00480 (IAI58_09630), as in step 1 of module M00016.
2. 4-Phospho-L-aspartate => L-Aspartate 4-semialdehyde. Reaction R02291 (IAI58_05605, IAI58_07110), as in step 2 of module M00016.
3. L-Aspartate 4-semialdehyde => L-Homoserine. Reaction R01773 (IAI58_13070), as in step 3 of module M00018. Alternatively: Reaction R01775 (IAI58_13070), as in step 3 of module M00018.
4. L-Homoserine => O-Succinyl-L-homoserine. Succinyl-CoA + L-Homoserine <=> CoA + O-Succinyl-L-homoserine (R01777, EC 2.3.1.46). Catalysed by homoserine O-acetyltransferase/O-succinyltransferase: IAI58_06640, IAI58_08020, IAI58_13190, IAI58_15980.
5. O-Succinyl-L-homoserine => L-Cystathionine. Reaction R03260.
6. From the product of step 3: L-Homoserine => O-Phospho-L-homoserine. Reaction R01771 (IAI58_15015), as in step 4 of module M00018.
7. O-Phospho-L-homoserine => L-Cystathionine. Reaction R13363.
8. L-Cystathionine => L-Homocysteine. L-Cystathionine + H2O <=> L-Homocysteine + Ammonia + Pyruvate (R01286, EC 4.4.1.13). Catalysed by cysteine-S-conjugate beta-lyase: metC (IAI58_14050).
9. L-Homocysteine => L-Methionine. 5-Methyltetrahydrofolate + L-Homocysteine <=> Tetrahydrofolate + L-Methionine (R00946, EC 2.1.1.13). Catalysed by 5-methyltetrahydrofolate--homocysteine methyltransferase: metH (IAI58_04965). Alternatively: 5-Methyltetrahydropteroyltri-L-glutamate + L-Homocysteine <=> Tetrahydropteroyltri-L-glutamate + L-Methionine (R04405, EC 2.1.1.14). Catalysed by 5-methyltetrahydropteroyltriglutamate--homocysteine methyltransferase: IAI58_05985.

[Shikimate pathway, phosphoenolpyruvate + erythrose-4P => chorismate (module M00022, partly present)]
1. Phosphoenolpyruvate + D-Erythrose 4-phosphate => 2-Dehydro-3-deoxy-D-arabino-heptonate 7-phosphate. Phosphoenolpyruvate + D-Erythrose 4-phosphate + H2O <=> 2-Dehydro-3-deoxy-D-arabino-heptonate 7-phosphate + Orthophosphate (R01826, EC 2.5.1.54). Catalysed by 3-deoxy-7-phosphoheptulonate synthase: IAI58_09450.
2. 2-Dehydro-3-deoxy-D-arabino-heptonate 7-phosphate => 3-Dehydroquinate. 2-Dehydro-3-deoxy-D-arabino-heptonate 7-phosphate <=> 3-Dehydroquinate + Orthophosphate (R03083, EC 4.2.3.4). Catalysed by 3-dehydroquinate synthase: IAI58_07345.
3. 3-Dehydroquinate => 3-Dehydroshikimate. 3-Dehydroquinate <=> 3-Dehydroshikimate + H2O (R03084, EC 4.2.1.10). Catalysed by 3-dehydroquinate dehydratase II: aroQ (IAI58_15255).
4. 3-Dehydroshikimate => Shikimate. Shikimate + NADP+ <=> 3-Dehydroshikimate + NADPH + H+ (R02413, EC 1.1.1.25). Catalysed by shikimate dehydrogenase: IAI58_02835, IAI58_14445.
5. Shikimate => Shikimate 3-phosphate. Reaction R02412.
6. Shikimate 3-phosphate => 5-O-(1-Carboxyvinyl)-3-phosphoshikimate. Phosphoenolpyruvate + Shikimate 3-phosphate <=> Orthophosphate + 5-O-(1-Carboxyvinyl)-3-phosphoshikimate (R03460, EC 2.5.1.19). Catalysed by 3-phosphoshikimate 1-carboxyvinyltransferase: aroA (IAI58_02795).
7. 5-O-(1-Carboxyvinyl)-3-phosphoshikimate => Chorismate. 5-O-(1-Carboxyvinyl)-3-phosphoshikimate <=> Chorismate + Orthophosphate (R01714, EC 4.2.3.5). Catalysed by chorismate synthase: aroC (IAI58_01865).

[Isoleucine biosynthesis, pyruvate => 2-oxobutanoate (module M00535, partly present)]
1. Pyruvate => (R)-2-Methylmalate. Reaction R07399.
2. (R)-2-Methylmalate => 2-Methylmaleate. (R)-2-Methylmalate <=> 2-Methylmaleate + H2O (R03896, EC 4.2.1.35). Catalysed by 3-isopropylmalate/(R)-2-methylmalate dehydratase large subunit: leuC (IAI58_05145), IAI58_17695, IAI58_21280; 3-isopropylmalate/(R)-2-methylmalate dehydratase small subunit: leuD (IAI58_05150), leuD (IAI58_17690), IAI58_21275.
3. 2-Methylmaleate => D-erythro-3-Methylmalate. 2-Methylmaleate + H2O <=> D-erythro-3-Methylmalate (R03898, EC 4.2.1.35). Catalysed by 3-isopropylmalate/(R)-2-methylmalate dehydratase large subunit: leuC, IAI58_17695, IAI58_21280; 3-isopropylmalate/(R)-2-methylmalate dehydratase small subunit: leuD, IAI58_21275.
4. D-erythro-3-Methylmalate => 2-Oxobutanoate. 2-Oxobutanoate + CO2 + NADH + H+ <=> D-erythro-3-Methylmalate + NAD+ (R00994, EC 1.1.1.85). Catalysed by 3-isopropylmalate dehydrogenase: leuB (IAI58_05155).

[Formaldehyde assimilation, ribulose monophosphate pathway (module M00345, partly present)]
1. D-Ribulose 5-phosphate + Formaldehyde <=> D-arabino-Hex-3-ulose 6-phosphate. Reaction R05338.
2. D-arabino-Hex-3-ulose 6-phosphate <=> D-Fructose 6-phosphate. Reaction R05339.
3. D-Fructose 6-phosphate <=> D-Fructose 1,6-bisphosphate. ATP + D-Fructose 6-phosphate <=> ADP + D-Fructose 1,6-bisphosphate (R00756, EC 2.7.1.11). Catalysed by 6-phosphofructokinase 2: IAI58_02055, IAI58_20485.
4. D-Fructose 1,6-bisphosphate <=> D-Glyceraldehyde 3-phosphate. D-Fructose 1,6-bisphosphate <=> Glycerone phosphate + D-Glyceraldehyde 3-phosphate (R01068, EC 4.1.2.13). Catalysed by fructose-bisphosphate aldolase, class II: fbaA (IAI58_21605); fructose-bisphosphate aldolase, class I: IAI58_12070.

[Further reactions]
- N-Acetyl-L-citrulline => L-Citrulline. N-Acetyl-L-citrulline + H2O <=> Acetate + L-Citrulline (R09107, EC 3.5.1.16). Catalysed by acetylornithine deacetylase: IAI58_06380, IAI58_11875, IAI58_21110.
- L-Threonine => 2-Oxobutanoate. L-Threonine <=> 2-Oxobutanoate + Ammonia (R00996, EC 4.3.1.19). Catalysed by threonine dehydratase: IAI58_01010, IAI58_07960, IAI58_14230.
- L-Methionine => S-Adenosyl-L-methionine. Orthophosphate + Diphosphate + S-Adenosyl-L-methionine <=> ATP + L-Methionine + H2O (R00177, EC 2.5.1.6). Catalysed by S-adenosylmethionine synthetase: IAI58_01435.
- L-Arginine => L-Ornithine + Urea. L-Arginine + H2O <=> L-Ornithine + Urea (R00551, EC 3.5.3.1). Catalysed by arginase: rocF (IAI58_21840).
- Prephenate => Phenylpyruvate. Prephenate <=> Phenylpyruvate + H2O + CO2 (R01373, EC 4.2.1.51). Catalysed by prephenate dehydratase: IAI58_01730.
- Phenylpyruvate => L-Phenylalanine. L-Phenylalanine + 2-Oxoglutarate <=> Phenylpyruvate + L-Glutamate (R00694, EC 2.6.1.1, 2.6.1.9). Catalysed by aspartate aminotransferase: IAI58_07895, IAI58_07905; histidinol-phosphate aminotransferase: IAI58_06630.
- Prephenate => 3-(4-Hydroxyphenyl)pyruvate. Prephenate + NAD+ <=> 3-(4-Hydroxyphenyl)pyruvate + CO2 + NADH + H+ (R01728, EC 1.3.1.12). Catalysed by cyclohexadieny/prephenate dehydrogenase: IAI58_06625.
- 3-(4-Hydroxyphenyl)pyruvate => L-Tyrosine. L-Tyrosine + 2-Oxoglutarate <=> 3-(4-Hydroxyphenyl)pyruvate + L-Glutamate (R00734, EC 2.6.1.1, 2.6.1.9). Catalysed by aspartate aminotransferase: IAI58_07895, IAI58_07905; histidinol-phosphate aminotransferase: IAI58_06630.
- L-Arogenate => L-Tyrosine. L-Arogenate + NAD+ <=> L-Tyrosine + CO2 + NADH + H+ (R00732, EC 1.3.1.43). Catalysed by cyclohexadieny/prephenate dehydrogenase: IAI58_06625.
- L-Arogenate => L-Phenylalanine. L-Arogenate <=> L-Phenylalanine + H2O + CO2 (R00691, EC 4.2.1.51). Catalysed by prephenate dehydratase: IAI58_01730.
- D-Ribose 5-phosphate => 5-Phospho-alpha-D-ribose 1-diphosphate. ATP + D-Ribose 5-phosphate <=> AMP + 5-Phospho-alpha-D-ribose 1-diphosphate (R01049, EC 2.7.6.1). Catalysed by ribose-phosphate pyrophosphokinase: IAI58_14450.
- 3-Methyl-2-oxobutanoic acid => alpha-Isopropylmalate. alpha-Isopropylmalate + CoA <=> Acetyl-CoA + 3-Methyl-2-oxobutanoic acid + H2O (R01213, EC 2.3.3.13). Catalysed by 2-isopropylmalate synthase: IAI58_08985.
- alpha-Isopropylmalate => (2R,3S)-3-Isopropylmalate. (2R,3S)-3-Isopropylmalate <=> alpha-Isopropylmalate (R10170, EC 4.2.1.33). Catalysed by 3-isopropylmalate/(R)-2-methylmalate dehydratase large subunit: leuC, IAI58_17695, IAI58_21280; 3-isopropylmalate/(R)-2-methylmalate dehydratase small subunit: leuD, IAI58_21275.
- (2R,3S)-3-Isopropylmalate => 4-Methyl-2-oxopentanoate. (2R,3S)-3-Isopropylmalate + NAD+ <=> 4-Methyl-2-oxopentanoate + CO2 + NADH + H+ (R10052, EC 1.1.1.85). Catalysed by 3-isopropylmalate dehydrogenase: leuB.
- L-Aspartate <=> Oxaloacetate. L-Aspartate + 2-Oxoglutarate <=> Oxaloacetate + L-Glutamate (R00355, EC 2.6.1.1). Catalysed by aspartate aminotransferase: IAI58_07895, IAI58_07905.
- L-Aspartate => L-Asparagine. ATP + L-Aspartate + L-Glutamine + H2O <=> AMP + Diphosphate + L-Asparagine + L-Glutamate (R00578, EC 6.3.5.4). Catalysed by asparagine synthase (glutamine-hydrolysing): asnB (IAI58_06750), asnB (IAI58_13685).
- L-Glutamate => L-Glutamine. ATP + L-Glutamate + Ammonia <=> ADP + Orthophosphate + L-Glutamine (R00253, EC 6.3.1.2). Catalysed by glutamine synthetase: glnA (IAI58_12340).
- L-Glutamine => L-Glutamate. 2 L-Glutamate + NADP+ <=> L-Glutamine + 2-Oxoglutarate + NADPH + H+ (R00114, EC 1.4.1.13). Catalysed by glutamate synthase (NADPH) large chain: gltB (IAI58_16385); glutamate synthase (NADPH) small chain: IAI58_16390.
- L-Threonine <=> Glycine. L-Threonine <=> Glycine + Acetaldehyde (R00751, EC 4.1.2.48). Catalysed by threonine aldolase: IAI58_10455.
- Glycine <=> L-Serine. 5,10-Methylenetetrahydrofolate + Glycine + H2O <=> Tetrahydrofolate + L-Serine (R00945, EC 2.1.2.1). Catalysed by glycine hydroxymethyltransferase: IAI58_10095.
- L-Serine => Pyruvate. L-Serine <=> Pyruvate + Ammonia (R00220, EC 4.3.1.19). Catalysed by threonine dehydratase: IAI58_01010, IAI58_07960, IAI58_14230.
- (S)-1-Pyrroline-5-carboxylate => L-Proline. L-Proline + NAD+ <=> (S)-1-Pyrroline-5-carboxylate + NADH + H+ (R01248, EC 1.5.1.2). Catalysed by pyrroline-5-carboxylate reductase: IAI58_09230.
- O-Phospho-L-serine => L-Cysteine. O-Phospho-L-serine + Hydrogen sulfide <=> L-Cysteine + Orthophosphate (R07274, EC 2.5.1.47). Catalysed by cysteine synthase: IAI58_00865, cysK.
- L-Histidinol => L-Histidine. L-Histidinol + 2 NAD+ + H2O <=> L-Histidine + 2 NADH + 2 H+ (R01158, EC 1.1.1.23). Catalysed by histidinol dehydrogenase: hisD.
- L-Leucine <=> 4-Methyl-2-oxopentanoate. L-Leucine + 2-Oxoglutarate <=> 4-Methyl-2-oxopentanoate + L-Glutamate (R01090, EC 2.6.1.42). Catalysed by branched-chain amino acid aminotransferase: IAI58_00380, IAI58_09200.

[Modules complete in this genome]
- Valine/isoleucine biosynthesis, pyruvate => valine / 2-oxobutanoate => isoleucine (M00019)
- Serine biosynthesis, glycerate-3P => serine (M00020)
- Cysteine biosynthesis, serine => cysteine (M00021)
- Tryptophan biosynthesis, chorismate => tryptophan (M00023)
- Histidine biosynthesis, PRPP => histidine (M00026)
- Ornithine biosynthesis, glutamate => ornithine (M00028)
- Citrate cycle, first carbon oxidation, oxaloacetate => 2-oxoglutarate (M00010)
- Glycolysis, core module involving three-carbon compounds (M00002)
- PRPP biosynthesis, ribose-5P => PRPP (M00005)
- Pentose phosphate pathway, non-oxidative phase, fructose-6P => ribose-5P (M00007)
- Proline biosynthesis, glutamate => proline (M00015)
- Lysine biosynthesis, succinyl-DAP pathway, aspartate => lysine (M00016)
- Threonine biosynthesis, aspartate => homoserine => threonine (M00018)
- Isoleucine biosynthesis, threonine => 2-oxobutanoate => isoleucine (M00570)
- Leucine biosynthesis, 2-oxoisovalerate => 2-oxoisocaproate (M00432)
- Arginine biosynthesis, ornithine => arginine (M00844)
